A KEGG organism pathway
Organism: Pseudoalteromonas sp. APM04 (Prokaryotes > Bacteria > other Gammaproteobacteria > Pseudoalteromonas)
The steps and any description are KEGG's general ones. This genome's genes are matched to them by orthology.
Only part of this genome's gene assignments is listed here.

Reactions:
Enzyme N6-(dihydrolipoyl)lysine => Enzyme N6-(lipoyl)lysine. Enzyme N6-(dihydrolipoyl)lysine + NAD+ <=> Enzyme N6-(lipoyl)lysine + NADH + H+ (R07618, EC 1.8.1.4). Catalysed by dihydrolipoyl dehydrogenase: lpdA (MTP24_13845).
3-Methylglutaconyl-CoA <=> (S)-3-Hydroxy-3-methylglutaryl-CoA. (S)-3-Hydroxy-3-methylglutaryl-CoA <=> 3-Methylglutaconyl-CoA + H2O (R02085, EC 4.2.1.18). Catalysed by methylglutaconyl-CoA hydratase: MTP24_07845.
(S)-3-Hydroxyisobutyrate <=> (S)-Methylmalonate semialdehyde. (S)-3-Hydroxyisobutyrate + NAD+ <=> (S)-Methylmalonate semialdehyde + NADH + H+ (R05066, EC 1.1.1.31). Catalysed by 3-hydroxyisobutyrate dehydrogenase: mmsB (MTP24_07890).

This pathway is Valine, leucine and isoleucine degradation - Pseudoalteromonas sp. APM04.
KEGG pathway psad00280
Class: Metabolism > Amino acid metabolism
